A KEGG organism pathway
Organism: Pimelobacter simplex (Prokaryotes > Bacteria > Actinomycetota > Pimelobacter) (part 4 of 7)
Genes are placed on KEGG's reference pathway by orthology. The organism may not use every step.

Reaction sequence 53
Step 2: Xanthosine 5'-phosphate <=> GMP. ATP + Xanthosine 5'-phosphate + Ammonia <=> AMP + Diphosphate + GMP (R01230, EC 6.3.5.2). Catalysed by GMP synthase (glutamine-hydrolysing): KR76_06810. Alternatively: ATP + Xanthosine 5'-phosphate + L-Glutamine + H2O <=> AMP + Diphosphate + GMP + L-Glutamate (R01231, EC 6.3.5.2). Catalysed by GMP synthase (glutamine-hydrolysing): KR76_06810.
Step 3: GMP <=> GDP. ATP + GMP <=> ADP + GDP (R00332, EC 2.7.4.8). Catalysed by guanylate kinase: KR76_14630.
Step 4: GDP <=> GTP. ATP + GDP <=> ADP + GTP (R00330, EC 2.7.4.6). Catalysed by nucleoside-diphosphate kinase: KR76_19555.

Reaction sequence 54 (genes listed for only part of it)
Step 1: L-Glutamate <=> 4-Aminobutanoate. Reaction R00261. No gene is listed for this step.
Step 2: 4-Aminobutanoate <=> Succinate semialdehyde. 4-Aminobutanoate + 2-Oxoglutarate <=> Succinate semialdehyde + L-Glutamate (R01648, EC 2.6.1.19). Catalysed by 4-aminobutyrate aminotransferase / (S)-3-amino-2-methylpropionate transaminase / 5-aminovalerate transaminase: KR76_11770.
Step 3: Succinate semialdehyde <=> Succinate. Succinate semialdehyde + NAD+ + H2O <=> Succinate + NADH + H+ (R00713, EC 1.2.1.16). Catalysed by succinate-semialdehyde dehydrogenase / glutarate-semialdehyde dehydrogenase: KR76_03170, KR76_05160, KR76_06795, KR76_11760, KR76_21600, KR76_26310, KR76_26840. Alternatively: Succinate semialdehyde + NADP+ + H2O <=> Succinate + NADPH + H+ (R00714, EC 1.2.1.16, 1.2.1.79). Catalysed by succinate-semialdehyde dehydrogenase / glutarate-semialdehyde dehydrogenase: KR76_03170, KR76_05160, KR76_06795, KR76_11760, KR76_21600, KR76_26310, KR76_26840.

Reaction sequence 55
Step 1: Dimethylallyl diphosphate + Isopentenyl diphosphate <=> Geranyl diphosphate. Dimethylallyl diphosphate + Isopentenyl diphosphate <=> Diphosphate + Geranyl diphosphate (R01658, EC 2.5.1.1). Catalysed by geranylgeranyl diphosphate synthase, type I: KR76_11250.
Step 2: Geranyl diphosphate + Isopentenyl diphosphate <=> trans,trans-Farnesyl diphosphate. Geranyl diphosphate + Isopentenyl diphosphate <=> Diphosphate + trans,trans-Farnesyl diphosphate (R02003, EC 2.5.1.10). Catalysed by geranylgeranyl diphosphate synthase, type I: KR76_11250.
Step 3: trans,trans-Farnesyl diphosphate + Isopentenyl diphosphate <=> Geranylgeranyl diphosphate. trans,trans-Farnesyl diphosphate + Isopentenyl diphosphate <=> Diphosphate + Geranylgeranyl diphosphate (R02061, EC 2.5.1.29). Catalysed by geranylgeranyl diphosphate synthase, type I: KR76_11250.

Reaction sequence 56 (genes listed for only part of it)
Step 1: L-Methionine <=> S-Adenosyl-L-methionine. Orthophosphate + Diphosphate + S-Adenosyl-L-methionine <=> ATP + L-Methionine + H2O (R00177, EC 2.5.1.6). Catalysed by S-adenosylmethionine synthetase: KR76_14615.
Step 2: S-Adenosyl-L-methionine <=> S-Adenosyl-L-homocysteine. Reaction R04858. No gene is listed for this step.
Step 3: S-Adenosyl-L-homocysteine <=> L-Homocysteine. S-Adenosyl-L-homocysteine + H2O <=> Adenosine + L-Homocysteine (R00192, EC 3.13.2.1). Catalysed by adenosylhomocysteinase: KR76_19725.
Step 4: L-Serine + L-Homocysteine <=> L-Cystathionine. L-Serine + L-Homocysteine <=> L-Cystathionine + H2O (R01290, EC 4.2.1.22). Catalysed by cystathionine beta-synthase: KR76_08975.

Reaction sequence 57 (genes listed for only part of it)
Step 1: L-Tyrosine <=> 3-(4-Hydroxyphenyl)pyruvate. Reaction R00734 or R00729. No gene is listed for this step.
Step 2: 3-(4-Hydroxyphenyl)pyruvate <=> Homogentisate. 3-(4-Hydroxyphenyl)pyruvate + Oxygen <=> Homogentisate + CO2 (R02521, EC 1.13.11.27). Catalysed by 4-hydroxyphenylpyruvate dioxygenase: KR76_25000.
Step 3: Homogentisate <=> 4-Maleylacetoacetate. Homogentisate + Oxygen <=> 4-Maleylacetoacetate (R02519, EC 1.13.11.5). Catalysed by homogentisate 1,2-dioxygenase: KR76_20045.
Step 4: 4-Maleylacetoacetate <=> 4-Fumarylacetoacetate. Reaction R03181. No gene is listed for this step.
Step 5: 4-Fumarylacetoacetate <=> Acetoacetate + Fumarate. Acetoacetate + Fumarate <=> 4-Fumarylacetoacetate + H2O (R01364, EC 3.7.1.2). Catalysed by fumarylacetoacetase: KR76_20055.

Reaction sequence 58 (genes listed for only part of it)
Step 1: Sulfate <=> Adenylyl sulfate. ATP + Sulfate <=> Diphosphate + Adenylyl sulfate (R00529, EC 2.7.7.4). Catalysed by sulfate adenylyltransferase subunit 1: KR76_22555; sulfate adenylyltransferase subunit 2: KR76_22550.
Step 2: Adenylyl sulfate <=> 3'-Phosphoadenylyl sulfate. Reaction R00509. No gene is listed for this step.
Step 3: 3'-Phosphoadenylyl sulfate <=> Sulfite. Thioredoxin + 3'-Phosphoadenylyl sulfate <=> Thioredoxin disulfide + Sulfite + Adenosine 3',5'-bisphosphate (R02021, EC 1.8.4.8). Catalysed by phosphoadenosine phosphosulfate reductase: KR76_15390.
Step 4: Sulfite <=> Hydrogen sulfide. Hydrogen sulfide + 6 Oxidized ferredoxin + 3 H2O <=> Sulfite + 6 Reduced ferredoxin + 6 H+ (R00859, EC 1.8.7.1). Catalysed by sulfite reductase (ferredoxin): KR76_15385.

Reaction sequence 59 (genes listed for only part of it)
Step 1: Catechol <=> cis,cis-Muconate. Catechol + Oxygen <=> cis,cis-Muconate (R00817, EC 1.13.11.1). Catalysed by catechol 1,2-dioxygenase: KR76_06140.
Step 2: cis,cis-Muconate <=> (S)-5-Oxo-2,5-dihydrofuran-2-acetate. Reaction R06989. No gene is listed for this step.
Step 3: (S)-5-Oxo-2,5-dihydrofuran-2-acetate <=> 2-Oxo-2,3-dihydrofuran-5-acetate (R06990, EC 5.3.3.4). Catalysed by muconolactone D-isomerase: KR76_06135.
Step 4: 2-Oxo-2,3-dihydrofuran-5-acetate <=> 3-Oxoadipate. 2-Oxo-2,3-dihydrofuran-5-acetate + H2O <=> 3-Oxoadipate (R02991, EC 3.1.1.24). Catalysed by 3-oxoadipate enol-lactonase: KR76_19310; 3-oxoadipate enol-lactonase / 4-carboxymuconolactone decarboxylase: KR76_06130.

Reaction sequence 60 (genes listed for only part of it)
Step 1: GTP <=> (8S)-3',8-Cyclo-7,8-dihydroguanosine 5'-triphosphate. GTP + S-Adenosyl-L-methionine + Reduced acceptor <=> (8S)-3',8-Cyclo-7,8-dihydroguanosine 5'-triphosphate + 5'-Deoxyadenosine + L-Methionine + Acceptor (R09394, EC 4.1.99.22). Catalysed by GTP 3',8-cyclase: KR76_13820.
Step 2: (8S)-3',8-Cyclo-7,8-dihydroguanosine 5'-triphosphate <=> Precursor Z. (8S)-3',8-Cyclo-7,8-dihydroguanosine 5'-triphosphate + H2O <=> Precursor Z + Diphosphate (R11372, EC 4.6.1.17). Catalysed by cyclic pyranopterin monophosphate synthase: KR76_05065.
Step 3: Precursor Z <=> Molybdopterin. Precursor Z + 2 Thiocarboxy-[sulfur-carrier protein] <=> Molybdopterin + 2 Sulfur-carrier protein (R09395, EC 2.8.1.12). Catalysed by molybdopterin synthase catalytic subunit: KR76_09355.
Step 4: Molybdopterin <=> Adenylated molybdopterin. Reaction R09726. No gene is listed for this step.
Step 5: Adenylated molybdopterin <=> Molybdoenzyme molybdenum cofactor. Reaction R09735. No gene is listed for this step.

Reaction sequence 61 (genes listed for only part of it)
Step 1: 5-(2-Hydroxyethyl)-4-methylthiazole <=> 4-Methyl-5-(2-phosphooxyethyl)thiazole. Reaction R04448. No gene is listed for this step.
Step 2: New starting compound: 4-Amino-5-hydroxymethyl-2-methylpyrimidine <=> 4-Amino-2-methyl-5-(phosphooxymethyl)pyrimidine. ATP + 4-Amino-5-hydroxymethyl-2-methylpyrimidine <=> ADP + 4-Amino-2-methyl-5-(phosphooxymethyl)pyrimidine (R03471, EC 2.7.1.49). Catalysed by hydroxymethylpyrimidine/phosphomethylpyrimidine kinase: KR76_06370.
Step 3: 4-Amino-2-methyl-5-(phosphooxymethyl)pyrimidine <=> 4-Amino-5-hydroxymethyl-2-methylpyrimidine diphosphate. Reaction R04509 (KR76_06370), as in step 7 of reaction sequence 51.
Step 4: 4-Amino-5-hydroxymethyl-2-methylpyrimidine diphosphate + 4-Methyl-5-(2-phosphooxyethyl)thiazole <=> Thiamin monophosphate. 4-Amino-5-hydroxymethyl-2-methylpyrimidine diphosphate + 4-Methyl-5-(2-phosphooxyethyl)thiazole <=> Diphosphate + Thiamin monophosphate (R03223, EC 2.5.1.3). Catalysed by thiamine-phosphate pyrophosphorylase: KR76_06345.

Reaction sequence 62 (genes listed for only part of it)
Step 1: Chorismate <=> Prephenate (R01715, EC 5.4.99.5). Catalysed by chorismate mutase: KR76_06110.
Step 2: Prephenate <=> Phenylpyruvate. Prephenate <=> Phenylpyruvate + H2O + CO2 (R01373, EC 4.2.1.51). Catalysed by prephenate dehydratase: KR76_25885.
Step 3: Phenylpyruvate <=> L-Phenylalanine. Reaction R00694. No gene is listed for this step.

Reaction sequence 63 (genes listed for only part of it)
Step 1: beta-D-Glucose 6-phosphate <=> D-Glucono-1,5-lactone 6-phosphate. Reaction R02736. No gene is listed for this step.
Step 2: D-Glucono-1,5-lactone 6-phosphate <=> 6-Phospho-D-gluconate. Reaction R02035. No gene is listed for this step.
Step 3: 6-Phospho-D-gluconate <=> 2-Dehydro-3-deoxy-6-phospho-D-gluconate. 6-Phospho-D-gluconate <=> 2-Dehydro-3-deoxy-6-phospho-D-gluconate + H2O (R02036, EC 4.2.1.12). Catalysed by phosphogluconate dehydratase: KR76_25525.
Step 4: 2-Dehydro-3-deoxy-6-phospho-D-gluconate <=> D-Glyceraldehyde 3-phosphate + Pyruvate (R05605, EC 4.1.2.14). Catalysed by 2-dehydro-3-deoxyphosphogluconate aldolase / (4S)-4-hydroxy-2-oxoglutarate aldolase: KR76_25530.

Reaction sequence 64 (genes listed for only part of it)
Step 1: D-Galactose <=> alpha-D-Galactose (R10619, EC 5.1.3.3). Catalysed by aldose 1-epimerase: KR76_12395.
Step 2: alpha-D-Galactose <=> alpha-D-Galactose 1-phosphate. ATP + alpha-D-Galactose <=> ADP + alpha-D-Galactose 1-phosphate (R01092, EC 2.7.1.6). Catalysed by galactokinase: KR76_13045.
Step 3: alpha-D-Galactose 1-phosphate + UDP-glucose <=> UDP-alpha-D-galactose + D-Glucose 1-phosphate. Reaction R00955. No gene is listed for this step.
Step 4: UDP-alpha-D-galactose <=> UDP-glucose. Reaction R00291. No gene is listed for this step.

Reaction sequence 65
Step 1: Nitrate <=> Nitrite. Nitrite + Acceptor + H2O <=> Nitrate + Reduced acceptor (R00798, EC 1.7.99.-). Catalysed by assimilatory nitrate reductase electron transfer subunit: KR76_01520; assimilatory nitrate reductase catalytic subunit: KR76_01495.
Step 2: Nitrite <=> Ammonia. Ammonia + 3 NAD+ + 2 H2O <=> Nitrite + 3 NADH + 3 H+ (R00787, EC 1.7.1.15). Catalysed by nitrite reductase (NADH) large subunit: KR76_01525.

Further reactions
Acetyl-[acyl-carrier protein] + Malonyl-[acyl-carrier protein] <=> Acetoacetyl-[acp]. Acetyl-[acyl-carrier protein] + Malonyl-[acyl-carrier protein] <=> Acetoacetyl-[acp] + CO2 + Acyl-carrier protein (R04355, EC 2.3.1.179). Catalysed by 3-oxoacyl-[acyl-carrier-protein] synthase II: KR76_18740.
Acetoacetyl-[acp] <=> (3R)-3-Hydroxybutanoyl-[acyl-carrier protein]. (3R)-3-Hydroxybutanoyl-[acyl-carrier protein] + NADP+ <=> Acetoacetyl-[acp] + NADPH + H+ (R04533, EC 1.1.1.100). Catalysed by 3-oxoacyl-[acyl-carrier protein] reductase: KR76_03875, KR76_08005.
Butyryl-[acp] + Malonyl-[acyl-carrier protein] <=> 3-Oxohexanoyl-[acp]. Butyryl-[acp] + Malonyl-[acyl-carrier protein] <=> 3-Oxohexanoyl-[acp] + CO2 + Acyl-carrier protein (R04952, EC 2.3.1.179). Catalysed by 3-oxoacyl-[acyl-carrier-protein] synthase II: KR76_18740.
3-Oxohexanoyl-[acp] <=> (3R)-3-Hydroxyhexanoyl-[acyl-carrier protein]. (3R)-3-Hydroxyhexanoyl-[acyl-carrier protein] + NADP+ <=> 3-Oxohexanoyl-[acp] + NADPH + H+ (R04953, EC 1.1.1.100). Catalysed by 3-oxoacyl-[acyl-carrier protein] reductase: KR76_03875, KR76_08005.
Hexanoyl-[acp] + Malonyl-[acyl-carrier protein] <=> 3-Oxooctanoyl-[acp]. Hexanoyl-[acp] + Malonyl-[acyl-carrier protein] <=> 3-Oxooctanoyl-[acp] + CO2 + Acyl-carrier protein (R04957, EC 2.3.1.179). Catalysed by 3-oxoacyl-[acyl-carrier-protein] synthase II: KR76_18740.
3-Oxooctanoyl-[acp] <=> (3R)-3-Hydroxyoctanoyl-[acyl-carrier protein]. (3R)-3-Hydroxyoctanoyl-[acyl-carrier protein] + NADP+ <=> 3-Oxooctanoyl-[acp] + NADPH + H+ (R04536, EC 1.1.1.100). Catalysed by 3-oxoacyl-[acyl-carrier protein] reductase: KR76_03875, KR76_08005.
Octanoyl-[acp] + Malonyl-[acyl-carrier protein] <=> 3-Oxodecanoyl-[acp]. Octanoyl-[acp] + Malonyl-[acyl-carrier protein] <=> 3-Oxodecanoyl-[acp] + CO2 + Acyl-carrier protein (R04960, EC 2.3.1.179). Catalysed by 3-oxoacyl-[acyl-carrier-protein] synthase II: KR76_18740.
3-Oxodecanoyl-[acp] <=> (3R)-3-Hydroxydecanoyl-[acyl-carrier protein]. (3R)-3-Hydroxydecanoyl-[acyl-carrier protein] + NADP+ <=> 3-Oxodecanoyl-[acp] + NADPH (R04534, EC 1.1.1.100). Catalysed by 3-oxoacyl-[acyl-carrier protein] reductase: KR76_03875, KR76_08005.
Decanoyl-[acp] + Malonyl-[acyl-carrier protein] <=> 3-Oxododecanoyl-[acp]. Decanoyl-[acp] + Malonyl-[acyl-carrier protein] <=> 3-Oxododecanoyl-[acp] + CO2 + Acyl-carrier protein (R04963, EC 2.3.1.179). Catalysed by 3-oxoacyl-[acyl-carrier-protein] synthase II: KR76_18740.
3-Oxododecanoyl-[acp] <=> (3R)-3-Hydroxydodecanoyl-[acyl-carrier protein]. (3R)-3-Hydroxydodecanoyl-[acyl-carrier protein] + NADP+ <=> 3-Oxododecanoyl-[acp] + NADPH + H+ (R04964, EC 1.1.1.100). Catalysed by 3-oxoacyl-[acyl-carrier protein] reductase: KR76_03875, KR76_08005.
Dodecanoyl-[acyl-carrier protein] + Malonyl-[acyl-carrier protein] <=> 3-Oxotetradecanoyl-[acp]. Dodecanoyl-[acyl-carrier protein] + Malonyl-[acyl-carrier protein] <=> 3-Oxotetradecanoyl-[acp] + CO2 + Acyl-carrier protein (R04726, EC 2.3.1.179). Catalysed by 3-oxoacyl-[acyl-carrier-protein] synthase II: KR76_18740.
3-Oxotetradecanoyl-[acp] <=> (3R)-3-Hydroxytetradecanoyl-[acyl-carrier protein]. (3R)-3-Hydroxytetradecanoyl-[acyl-carrier protein] + NADP+ <=> 3-Oxotetradecanoyl-[acp] + NADPH + H+ (R04566, EC 1.1.1.100). Catalysed by 3-oxoacyl-[acyl-carrier protein] reductase: KR76_03875, KR76_08005.
Tetradecanoyl-[acp] + Malonyl-[acyl-carrier protein] <=> 3-Oxohexadecanoyl-[acp]. Tetradecanoyl-[acp] + Malonyl-[acyl-carrier protein] <=> 3-Oxohexadecanoyl-[acp] + CO2 + Acyl-carrier protein (R04968, EC 2.3.1.179). Catalysed by 3-oxoacyl-[acyl-carrier-protein] synthase II: KR76_18740.
3-Oxohexadecanoyl-[acp] <=> (3R)-3-Hydroxypalmitoyl-[acyl-carrier protein]. (3R)-3-Hydroxypalmitoyl-[acyl-carrier protein] + NADP+ <=> 3-Oxohexadecanoyl-[acp] + NADPH + H+ (R04543, EC 1.1.1.100). Catalysed by 3-oxoacyl-[acyl-carrier protein] reductase: KR76_03875, KR76_08005.
(25R)-3alpha,7alpha,12alpha-Trihydroxy-5beta-cholestan-26-oyl-CoA <=> (25S)-3alpha,7alpha,12alpha-Trihydroxy-5beta-cholestan-26-oyl-CoA (R08734, EC 5.1.99.4). Catalysed by alpha-methylacyl-CoA racemase: KR76_00665.
(25R)-3alpha,7alpha-Dihydroxy-5beta-cholestanoyl-CoA <=> (25S)-3alpha,7alpha-Dihydroxy-5beta-cholestanoyl-CoA (R08739, EC 5.1.99.4). Catalysed by alpha-methylacyl-CoA racemase: KR76_00665.
Obtusifoliol <=> 4alpha-Methyl-5alpha-ergosta-8,14,24(28)-trien-3beta-ol. Obtusifoliol + 3 [Reduced NADPH---hemoprotein reductase] + 3 Oxygen <=> 4alpha-Methyl-5alpha-ergosta-8,14,24(28)-trien-3beta-ol + Formate + 3 [Oxidized NADPH---hemoprotein reductase] + 4 H2O (R05731, EC 1.14.14.154). Catalysed by sterol 14alpha-demethylase: KR76_04945.
Acetyl-CoA <=> Malonyl-CoA. ATP + Acetyl-CoA + HCO3- <=> ADP + Orthophosphate + Malonyl-CoA (R00742, EC 6.4.1.2). Catalysed by acetyl-CoA/propionyl-CoA carboxylase carboxyl transferase subunit: KR76_18745.
3-Hydroxypropionyl-CoA <=> Propenoyl-CoA. 3-Hydroxypropionyl-CoA <=> Propenoyl-CoA + H2O (R03045, EC 4.2.1.17). Catalysed by enoyl-CoA hydratase: KR76_09330; 3-hydroxyacyl-CoA dehydrogenase / enoyl-CoA hydratase / 3-hydroxybutyryl-CoA epimerase: KR76_00685.
(3S)-Citramalyl-CoA <=> Acetyl-CoA + Pyruvate (R00237, EC 4.1.3.25). Catalysed by malyl-CoA/(S)-citramalyl-CoA lyase: KR76_23920.
Lanosterol <=> 4,4-Dimethyl-5alpha-cholesta-8,14,24-trien-3beta-ol. Lanosterol + 3 [Reduced NADPH---hemoprotein reductase] + 3 Oxygen <=> 4,4-Dimethyl-5alpha-cholesta-8,14,24-trien-3beta-ol + Formate + 3 [Oxidized NADPH---hemoprotein reductase] + 4 H2O (R05640, EC 1.14.14.154). Catalysed by sterol 14alpha-demethylase: KR76_04945.
Long-chain trans-2-enoyl-[acyl-carrier protein] => Long-chain acyl-[acyl-carrier protein]. Long-chain acyl-[acyl-carrier protein] + NAD+ <=> Long-chain trans-2-enoyl-[acyl-carrier protein] + NADH + H+ (R13261, EC 1.3.1.118). Catalysed by meromycolic acid enoyl-[acyl-carrier protein] reductase: KR76_12900.
Very-long-chain trans-2-enoyl-[acyl-carrier protein] => Very-long-chain acyl-[acyl-carrier protein]. Very-long-chain acyl-[acyl-carrier protein] + NAD+ <=> Very-long-chain trans-2-enoyl-[acyl-carrier protein] + NADH + H+ (R13265, EC 1.3.1.118). Catalysed by meromycolic acid enoyl-[acyl-carrier protein] reductase: KR76_12900.
Ultra-long-chain mono-unsaturated trans-2-enoyl-[acyl-carrier protein] <=> Ultra-long-chain mono-unsaturated acyl-[acyl-carrier protein]. Ultra-long-chain mono-unsaturated acyl-[acyl-carrier protein] + NAD+ <=> Ultra-long-chain mono-unsaturated trans-2-enoyl-[acyl-carrier protein] + NADH + H+ (R13269, EC 1.3.1.118). Catalysed by meromycolic acid enoyl-[acyl-carrier protein] reductase: KR76_12900.
Ultra-long-chain di-unsaturated trans-2-enoyl-[acyl-carrier protein] <=> Ultra-long-chain di-unsaturated acyl-[acyl-carrier protein]. Ultra-long-chain di-unsaturated acyl-[acyl-carrier protein] + NAD+ <=> Ultra-long-chain di-unsaturated trans-2-enoyl-[acyl-carrier protein] + NADH + H+ (R13273, EC 1.3.1.118). Catalysed by meromycolic acid enoyl-[acyl-carrier protein] reductase: KR76_12900.
OPC8-CoA <=> trans-2-Enoyl-OPC8-CoA. OPC8-CoA + FAD <=> trans-2-Enoyl-OPC8-CoA + FADH2 (R07888, EC 1.3.3.6). Catalysed by acyl-CoA oxidase: KR76_03245.
3-Oxo-OPC8-CoA <=> OPC6-CoA. OPC6-CoA + Acetyl-CoA <=> CoA + 3-Oxo-OPC8-CoA (R07891, EC 2.3.1.16). Catalysed by acetyl-CoA acyltransferase: KR76_09470, KR76_14430.
OPC6-CoA <=> trans-2-Enoyl-OPC6-CoA. OPC6-CoA + FAD <=> trans-2-Enoyl-OPC6-CoA + FADH2 (R07892, EC 1.3.3.6). Catalysed by acyl-CoA oxidase: KR76_03245.
3-Oxo-OPC6-CoA <=> OPC4-CoA. OPC4-CoA + Acetyl-CoA <=> CoA + 3-Oxo-OPC6-CoA (R07895, EC 2.3.1.16). Catalysed by acetyl-CoA acyltransferase: KR76_09470, KR76_14430.
OPC4-CoA <=> trans-2-Enoyl-OPC4-CoA. OPC4-CoA + FAD <=> trans-2-Enoyl-OPC4-CoA + FADH2 (R07896, EC 1.3.3.6). Catalysed by acyl-CoA oxidase: KR76_03245.
3-Oxo-OPC4-CoA <=> (+)-7-Isojasmonic acid CoA. (+)-7-Isojasmonic acid CoA + Acetyl-CoA <=> CoA + 3-Oxo-OPC4-CoA (R07899, EC 2.3.1.16). Catalysed by acetyl-CoA acyltransferase: KR76_09470, KR76_14430.
Pyruvate <=> Oxaloacetate. ATP + Pyruvate + HCO3- <=> ADP + Orthophosphate + Oxaloacetate (R00344, EC 6.4.1.1). Catalysed by pyruvate carboxylase: KR76_02395.
D-Erythrose 4-phosphate + Glycerone phosphate <=> Sedoheptulose 1,7-bisphosphate. Sedoheptulose 1,7-bisphosphate <=> Glycerone phosphate + D-Erythrose 4-phosphate (R01829, EC 4.1.2.13). Catalysed by fructose-bisphosphate aldolase, class II: KR76_23625.
5'-Methylthioadenosine <=> 5-Methylthio-D-ribose. 5'-Methylthioadenosine + H2O <=> Adenine + 5-Methylthio-D-ribose (R01401, EC 3.2.2.9). Catalysed by adenosylhomocysteine nucleosidase: KR76_13050.
5'-Methylthioadenosine <=> S-Methyl-5-thio-D-ribose 1-phosphate. 5'-Methylthioadenosine + Orthophosphate <=> Adenine + S-Methyl-5-thio-D-ribose 1-phosphate (R01402, EC 2.4.2.28). Catalysed by purine-nucleoside/S-methyl-5'-thioadenosine phosphorylase / adenosine deaminase: KR76_11375.
Cobalt-sirohydrochlorin <=> Cobalt-factor III. Cobalt-sirohydrochlorin + S-Adenosyl-L-methionine <=> Cobalt-factor III + S-Adenosyl-L-homocysteine (R05808, EC 2.1.1.151). Catalysed by precorrin-2 C20-methyltransferase / precorrin-3B C17-methyltransferase: KR76_17050.
Cobalt-precorrin 4 <=> Cobalt-precorrin 5A. Cobalt-precorrin 4 + S-Adenosyl-L-methionine <=> Cobalt-precorrin 5A + S-Adenosyl-L-homocysteine (R05810, EC 2.1.1.271). Catalysed by precorrin-4/cobalt-precorrin-4 C11-methyltransferase: KR76_17060.
Cobalt-precorrin 6 <=> Cobalt-dihydro-precorrin 6. Cobalt-precorrin 6 + NADH + H+ <=> Cobalt-dihydro-precorrin 6 + NAD+ (R05812, EC 1.3.1.106). Catalysed by precorrin-6A/cobalt-precorrin-6A reductase: KR76_17130.
Cobalt-dihydro-precorrin 6 <=> Cobalt-precorrin 7. Cobalt-dihydro-precorrin 6 + S-Adenosyl-L-methionine <=> Cobalt-precorrin 7 + S-Adenosyl-L-homocysteine + CO2 (R07774, EC 2.1.1.196). Catalysed by precorrin-6B C5,15-methyltransferase / cobalt-precorrin-6B C5,C15-methyltransferase: KR76_17055.
Cobalt-precorrin 7 <=> Cobalt-precorrin 8. Cobalt-precorrin 7 + S-Adenosyl-L-methionine <=> Cobalt-precorrin 8 + S-Adenosyl-L-homocysteine (R07775, EC 2.1.1.289). Catalysed by precorrin-6B C5,15-methyltransferase / cobalt-precorrin-6B C5,C15-methyltransferase: KR76_17055.
Cobalt-precorrin 8 <=> Cobyrinate (R05814, EC 5.4.99.60). Catalysed by precorrin-8X/cobalt-precorrin-8 methylmutase: KR76_17045.
Cobyrinate <=> Cob(II)yrinate a,c diamide. Cobyrinate + 2 L-Glutamine + 2 ATP + 2 H2O <=> Cob(II)yrinate a,c diamide + 2 L-Glutamate + 2 ADP + 2 Orthophosphate (R05815, EC 6.3.5.11). Catalysed by cobyrinic acid a,c-diamide synthase: KR76_17080.
Chorismate <=> 2-Amino-2-deoxyisochorismate. 2-Amino-2-deoxyisochorismate + L-Glutamate <=> Chorismate + L-Glutamine (R08956, EC 2.6.1.86). Catalysed by 2-amino-4-deoxychorismate synthase: KR76_01360.
Dolichyl phosphate D-mannose + [Protein]-L-serine <=> (Man)1 (Ser/Thr)1. Dolichyl phosphate D-mannose + [Protein]-L-serine <=> Dolichyl phosphate + G13027 (R07620, EC 2.4.1.109). Catalysed by dolichyl-phosphate-mannose-protein mannosyltransferase: KR76_05555.
CTP + D-Ribitol 5-phosphate <=> CDP-ribitol. CTP + D-Ribitol 5-phosphate <=> Diphosphate + CDP-ribitol (R02921, EC 2.7.7.40). Catalysed by ribitol-5-phosphate 2-dehydrogenase (NADP+) / D-ribitol-5-phosphate cytidylyltransferase: KR76_03415.
L-2-Aminoadipate 6-semialdehyde <=> L-2-Aminoadipate (R13037). Catalysed by L-aminoadipate-semialdehyde dehydrogenase: KR76_21810.
L-2-Aminoadipate <=> 2-Oxoadipate. L-2-Aminoadipate + 2-Oxoglutarate <=> 2-Oxoadipate + L-Glutamate (R01939, EC 2.6.1.39). Catalysed by 2-aminoadipate transaminase: KR76_23175.
D-Glycerate <=> 2-Phospho-D-glycerate. D-Glycerate + ATP <=> 2-Phospho-D-glycerate + ADP (R08572, EC 2.7.1.165). Catalysed by glycerate 2-kinase: KR76_10875.
2-Phosphoglycolate <=> Glycolate. 2-Phosphoglycolate + H2O <=> Glycolate + Orthophosphate (R01334, EC 3.1.3.18). Catalysed by phosphoglycolate phosphatase: KR76_14220.
Glycolate + Oxygen <=> Glyoxylate + Hydrogen peroxide (R00475, EC 1.1.3.15). Catalysed by glycolate dehydrogenase FAD-linked subunit: KR76_01030, KR76_25555.
Glyoxylate + L-Glutamate <=> 2-Oxoglutarate + Glycine. Glycine + 2-Oxoglutarate <=> Glyoxylate + L-Glutamate (R00372, EC 2.6.1.-). Catalysed by 2-aminoadipate transaminase: KR76_23175.
Glyoxylate <=> Glycine. L-Alanine + Glyoxylate <=> Pyruvate + Glycine (R00369, EC 2.6.1.-). Catalysed by 2-aminoadipate transaminase: KR76_23175.
Malonyl-[acp] methyl ester <=> 3-Ketoglutaryl-[acp] methyl ester. Malonyl-[acp] methyl ester + Malonyl-[acyl-carrier protein] <=> 3-Ketoglutaryl-[acp] methyl ester + CO2 + Acyl-carrier protein (R10115, EC 2.3.1.179). Catalysed by 3-oxoacyl-[acyl-carrier-protein] synthase II: KR76_18740.
3-Ketoglutaryl-[acp] methyl ester <=> 3-Hydroxyglutaryl-[acp] methyl ester. 3-Ketoglutaryl-[acp] methyl ester + NADPH + H+ <=> 3-Hydroxyglutaryl-[acp] methyl ester + NADP+ (R10116, EC 1.1.1.100). Catalysed by 3-oxoacyl-[acyl-carrier protein] reductase: KR76_03875, KR76_08005.
Glutaryl-[acp] methyl ester <=> 3-Ketopimeloyl-[acp] methyl ester. Glutaryl-[acp] methyl ester + Malonyl-[acyl-carrier protein] <=> 3-Ketopimeloyl-[acp] methyl ester + CO2 + Acyl-carrier protein (R10119, EC 2.3.1.179). Catalysed by 3-oxoacyl-[acyl-carrier-protein] synthase II: KR76_18740.
3-Ketopimeloyl-[acp] methyl ester <=> 3-Hydroxypimeloyl-[acp] methyl ester. 3-Ketopimeloyl-[acp] methyl ester + NADPH + H+ <=> 3-Hydroxypimeloyl-[acp] methyl ester + NADP+ (R10120, EC 1.1.1.100). Catalysed by 3-oxoacyl-[acyl-carrier protein] reductase: KR76_03875, KR76_08005.
Uridine <=> alpha-D-Ribose 1-phosphate. Uridine + Orthophosphate <=> Uracil + alpha-D-Ribose 1-phosphate (R01876, EC 2.4.2.2). Catalysed by purine/pyrimidine-nucleoside phosphorylase: KR76_05820.
D-Ribulose 1-phosphate <=> Glycerone phosphate. D-Ribulose 1-phosphate <=> Glycerone phosphate + Glycolaldehyde (R12696, EC 4.1.2.17). Catalysed by L-fuculose-phosphate aldolase: KR76_01285.
GTP <=> 2,5-Diamino-6-(5-phospho-D-ribosylamino)pyrimidin-4(3H)-one. GTP + 4 H2O <=> Formate + 2,5-Diamino-6-(5-phospho-D-ribosylamino)pyrimidin-4(3H)-one + 2 Orthophosphate (R00425, EC 3.5.4.25). Catalysed by GTP cyclohydrolase II: KR76_26255; 3,4-dihydroxy 2-butanone 4-phosphate synthase / GTP cyclohydrolase II: KR76_12370.
2,5-Diamino-6-(5-phospho-D-ribosylamino)pyrimidin-4(3H)-one <=> 5-Amino-6-(5'-phosphoribosylamino)uracil. 2,5-Diamino-6-(5-phospho-D-ribosylamino)pyrimidin-4(3H)-one + H2O <=> 5-Amino-6-(5'-phosphoribosylamino)uracil + Ammonia (R03459, EC 3.5.4.26). Catalysed by diaminohydroxyphosphoribosylaminopyrimidine deaminase / 5-amino-6-(5-phosphoribosylamino)uracil reductase: KR76_12360.
5-Amino-6-(5'-phosphoribosylamino)uracil <=> 5-Amino-6-(5'-phospho-D-ribitylamino)uracil. 5-Amino-6-(5'-phospho-D-ribitylamino)uracil + NADP+ <=> 5-Amino-6-(5'-phosphoribosylamino)uracil + NADPH + H+ (R03458, EC 1.1.1.193). Catalysed by diaminohydroxyphosphoribosylaminopyrimidine deaminase / 5-amino-6-(5-phosphoribosylamino)uracil reductase: KR76_12360.
D-Ribulose 5-phosphate <=> L-3,4-Dihydroxybutan-2-one 4-phosphate. D-Ribulose 5-phosphate <=> L-3,4-Dihydroxybutan-2-one 4-phosphate + Formate (R07281, EC 4.1.99.12). Catalysed by 3,4-dihydroxy 2-butanone 4-phosphate synthase / GTP cyclohydrolase II: KR76_12370.
6,7-Dimethyl-8-(D-ribityl)lumazine <=> Riboflavin. 2 6,7-Dimethyl-8-(D-ribityl)lumazine <=> Riboflavin + 5-Amino-6-(1-D-ribitylamino)uracil (R00066, EC 2.5.1.9). Catalysed by riboflavin synthase: KR76_12365.
Riboflavin <=> FMN. ATP + Riboflavin <=> ADP + FMN (R00549, EC 2.7.1.26). Catalysed by riboflavin kinase / FMN adenylyltransferase: KR76_10765.
FMN <=> FAD. ATP + FMN <=> Diphosphate + FAD (R00161, EC 2.7.7.2). Catalysed by riboflavin kinase / FMN adenylyltransferase: KR76_10765.
2-Methoxy-6-all-trans-polyprenyl-1,4-benzoquinol <=> 5-Methoxy-2-methyl-3-(all-trans-polyprenyl)benzene-1,4-diol. S-Adenosyl-L-methionine + 2-Methoxy-6-all-trans-polyprenyl-1,4-benzoquinol <=> S-Adenosyl-L-homocysteine + 5-Methoxy-2-methyl-3-(all-trans-polyprenyl)benzene-1,4-diol (R09737, EC 2.1.1.201). Catalysed by demethylmenaquinone methyltransferase / 2-methoxy-6-polyprenyl-1,4-benzoquinol methylase: KR76_03795.
UDP-glucose <=> UDP-glucuronate. UDP-glucose + H2O + 2 NAD+ <=> UDP-glucuronate + 2 NADH + 2 H+ (R00286, EC 1.1.1.22). Catalysed by UDPglucose 6-dehydrogenase: KR76_22540.
Xylitol <=> D-Xylulose. Xylitol + NAD+ <=> D-Xylulose + NADH + H+ (R01896, EC 1.1.1.14). Catalysed by L-iditol 2-dehydrogenase: KR76_07765.
4-Methylbenzyl alcohol <=> p-Tolualdehyde. 4-Methylbenzyl alcohol + NAD+ <=> p-Tolualdehyde + NADH + H+ (R05282, EC 1.1.1.90). Catalysed by aryl-alcohol dehydrogenase: KR76_10885.
2-Methylbenzyl alcohol <=> 2-Methylbenzaldehyde. 2-Methylbenzyl alcohol + NAD+ <=> 2-Methylbenzaldehyde + NADH + H+ (R05348, EC 1.1.1.90). Catalysed by aryl-alcohol dehydrogenase: KR76_10885.
3-Methylbenzyl alcohol <=> 3-Methylbenzaldehyde. 3-Methylbenzyl alcohol + NAD+ <=> 3-Methylbenzaldehyde + NADH + H+ (R05347, EC 1.1.1.90). Catalysed by aryl-alcohol dehydrogenase: KR76_10885.
2-(1,2-Epoxy-1,2-dihydrophenyl)acetyl-CoA <=> 2-Oxepin-2(3H)-ylideneacetyl-CoA (R09837, EC 5.3.3.18). Catalysed by 2-(1,2-epoxy-1,2-dihydrophenyl)acetyl-CoA isomerase: KR76_03105.
3-Oxo-5,6-dehydrosuberyl-CoA <=> 5-Carboxy-2-pentenoyl-CoA. 3-Oxo-5,6-dehydrosuberyl-CoA + CoA <=> 5-Carboxy-2-pentenoyl-CoA + Acetyl-CoA (R09839, EC 2.3.1.223). Catalysed by 2-(1,2-epoxy-1,2-dihydrophenyl)acetyl-CoA isomerase: KR76_03105.
5-Carboxy-2-pentenoyl-CoA <=> (3S)-3-Hydroxyadipyl-CoA. 5-Carboxy-2-pentenoyl-CoA + H2O <=> (3S)-3-Hydroxyadipyl-CoA (R06942, EC 4.2.1.17). Catalysed by enoyl-CoA hydratase: KR76_09330; 3-hydroxyacyl-CoA dehydrogenase / enoyl-CoA hydratase / 3-hydroxybutyryl-CoA epimerase: KR76_00685.
(3S)-3-Hydroxyadipyl-CoA <=> 3-Oxoadipyl-CoA. (3S)-3-Hydroxyadipyl-CoA + NAD+ <=> 3-Oxoadipyl-CoA + NADH + H+ (R06941, EC 1.1.1.35). Catalysed by 3-hydroxyacyl-CoA dehydrogenase / enoyl-CoA hydratase / 3-hydroxybutyryl-CoA epimerase: KR76_00685.
3-Oxoadipyl-CoA <=> Succinyl-CoA. Succinyl-CoA + Acetyl-CoA <=> CoA + 3-Oxoadipyl-CoA (R00829, EC 2.3.1.16). Catalysed by acetyl-CoA acyltransferase: KR76_09470, KR76_14430.
3,4-Dihydroxy-L-phenylalanine <=> 4,5-seco-Dopa. 3,4-Dihydroxy-L-phenylalanine + Oxygen <=> 4,5-seco-Dopa (R08836, EC 1.13.11.-). Catalysed by 4,5-DOPA dioxygenase extradiol: KR76_21585.
L-Tryptophan <=> L-Formylkynurenine. L-Tryptophan + Oxygen <=> L-Formylkynurenine (R00678, EC 1.13.11.11). Catalysed by tryptophan 2,3-dioxygenase: KR76_18135.
(Z)-But-2-ene-1,2,3-tricarboxylate <=> (2S,3R)-3-Hydroxybutane-1,2,3-tricarboxylate. (2S,3R)-3-Hydroxybutane-1,2,3-tricarboxylate <=> (Z)-But-2-ene-1,2,3-tricarboxylate + H2O (R04425, EC 4.2.1.99). Catalysed by aconitate hydratase A / 2-methylisocitrate dehydratase: KR76_11960.
GDP-mannose <=> GDP-L-galactose (R00889, EC 5.1.3.18). Catalysed by GDP-D-mannose 3', 5'-epimerase: KR76_22870.
Pyruvate <=> L-Alanine. L-Alanine + 2-Oxoglutarate <=> Pyruvate + L-Glutamate (R00258, EC 2.6.1.2). Catalysed by alanine-synthesizing transaminase: KR76_27620.
5,10-Methylenetetrahydromethanopterin <=> 5-Methyl-5,6,7,8-tetrahydromethanopterin. 5,10-Methylenetetrahydromethanopterin + Reduced coenzyme F420 <=> 5-Methyl-5,6,7,8-tetrahydromethanopterin + Coenzyme F420 (R04464, EC 1.5.98.2). Catalysed by 5,10-methylenetetrahydromethanopterin reductase: KR76_02295.
(6Z,9Z,12Z,15Z,18Z,21Z)-Tetracosahexaenoyl-CoA => (2E,6Z,9Z,12Z,15Z,18Z,21Z)-Tetracosaheptaenoyl-CoA. (6Z,9Z,12Z,15Z,18Z,21Z)-Tetracosahexaenoyl-CoA + Oxygen <=> (2E,6Z,9Z,12Z,15Z,18Z,21Z)-Tetracosaheptaenoyl-CoA + Hydrogen peroxide (R07934, EC 1.3.3.6). Catalysed by acyl-CoA oxidase: KR76_03245.
(6Z,9Z,12Z,15Z,18Z)-Tetracosapentaenoyl-CoA => (2E,6Z,9Z,12Z,15Z,18Z)-Tetracosahexaenoyl-CoA. (6Z,9Z,12Z,15Z,18Z)-Tetracosapentaenoyl-CoA + Oxygen <=> (2E,6Z,9Z,12Z,15Z,18Z)-Tetracosahexaenoyl-CoA + Hydrogen peroxide (R07950, EC 1.3.3.6). Catalysed by acyl-CoA oxidase: KR76_03245.
N-Acetyl-L-citrulline <=> L-Citrulline. N-Acetyl-L-citrulline + H2O <=> Acetate + L-Citrulline (R09107, EC 3.5.1.16). Catalysed by acetylornithine deacetylase: KR76_14015, KR76_22665.
Anthraniloyl-CoA <=> 2-Methylquinolin-4-ol. Anthraniloyl-CoA + 2 Malonyl-CoA <=> 2-Methylquinolin-4-ol + 3 CO2 + 3 CoA (R12049, EC 2.3.1.-). Catalysed by acyl carrier protein: KR76_22805.

Name of this pathway: Metabolic pathways - Pimelobacter simplex
KEGG pathway psim01100
